Model Exported from COBRA Toolbox (hongzhonglu/yeast_GEM_multi_omics_analysis): Cellular response to anaerobic conditions
Organism: Saccharomyces cerevisiae S288C
3 reactions and 2 genes.

- FADH2 + fumarate ⇌ FAD + H+ + succinate in the cytoplasm. soluble fumarate reductase, encoded by FRD1 [YEL047C]. model.S(601,351) curated (PR #222)
- FMNH2 + fumarate ⇌ FMN + H+ + succinate in the cytoplasm. fumarate reductase (FMN), encoded by FRD1 [YEL047C]. MetaNetX ID curated (PR #220) | alternative MetaNetX ID MNXR99636 (PR #220) | model.S(601,767) curated (PR #222)
- fumarate + H+ + NADH → NAD + succinate in the cytoplasm. succinate:NAD+ oxidoreductase, encoded by OSM1 [YJR051W]. added after new annotation (PR #142) | rxnDirection curated (PR #227)

Genes: FRD1, OSM1